Oxidative Phosphorylation in an organism or community that the file does not name
Subsystem of iANid1221 (ZenglerLab/AspergillusGEM), a genome-scale metabolic model of an organism or community that the file does not name. It holds 21 reactions and 50 genes.

1. ATP synthase  Golgi Apparatus (ATPS3g), EC 3.6.3.14
   3 H+ [_c] + ADP [_g] + Phosphate [_g] => ATP [_g] + 2 H+ [_g] + H2O [_g]
   Genes: ANIA_03742 and ANIA_045735 and ANIA_04445 and ANIA_08451 and ANIA_03333 and ANIA_03058 and ANIA_02646 and ANIA_08899 and ANIA_06414 and ANIA_11219 and ANIA_10789 and ANIA_01195

2. ATP synthase  mitochondrial (ATPS3m), EC 3.6.3.14
   3 H+ [_c] + ADP [_m] + Phosphate [_m] => ATP [_m] + 2 H+ [_m] + H2O [_m]
   Genes: ANIA_10576 and ANIA_039582 and ANIA_039746 and ANIA_044795

3. ATP synthase  vacuole (ATPS3v), EC 3.6.3.14
   3 H+ [_c] + ADP [_v] + Phosphate [_v] => ATP [_v] + 2 H+ [_v] + H2O [_v]
   Genes: ANIA_03742 and ANIA_045735 and ANIA_04445 and ANIA_08451 and ANIA_03333 and ANIA_03058 and ANIA_02646 and ANIA_08899 and ANIA_06414 and ANIA_11219 and ANIA_10789 and ANIA_01195

4. Fumarase (FUM), EC 4.2.1.2
   Fumarate + H2O <=> L-Malate  (_c)
   Genes: ANIA_00617

5. Malate dehydrogenase (MDH), EC 1.1.1.299, 1.1.1.37
   L-Malate + NAD+ <=> H+ + NADH + Oxaloacetate  (_c)
   Genes: (ANIA_01321 and ANIA_01320) or (ANIA_10176 and ANIA_11298)

6. Malate dehydrogenase  peroxisomal (MDHp), EC 1.1.1.299, 1.1.1.37
   L-Malate + NAD+ <=> H+ + NADH + Oxaloacetate  (_x)
   Genes: ANIA_03103 or ANIA_06314 or ANIA_06267

7. NADH dehydrogenase  cytosolicmitochondrial (NADH2_u6cm), EC 1.6.99.3
   H+ [_c] + NADH [_c] + Ubiquinone 6 [_m] => NAD+ [_c] + Ubiquinol 6 [_m]
   Genes: ANIA_039770 or ANIA_04526 or ANIA_09247 or ANIA_02886

8. NADH dehydrogenase  mitochondrial (NADH2_u6m), EC 1.6.99.3
   H+ + NADH + Ubiquinone 6 => NAD+ + Ubiquinol 6  (_m)
   Genes: ANIA_039770 or ANIA_04526 or ANIA_09247 or ANIA_02886

9. Inorganic diphosphatase (PPA), EC 3.6.1.1
   H2O + Diphosphate => H+ + 2 Phosphate  (_c)
   Genes: ANIA_00056

10. Inorganic diphosphatase (PPAm), EC 3.6.1.1
   H2O + Diphosphate => H+ + 2 Phosphate  (_m)
   Genes: ANIA_11457 or ANIA_08304

11. Succinate dehydrogenase  ubiquinone 6   mitochondrial (SUCD3_u6m), EC 1.3.5.1
   FADH2 + Ubiquinone 6 <=> FAD + Ubiquinol 6  (_m)
   Genes: ANIA_08008

12. inorganic pyrophosphatase (IDPm), EC 3.6.1.1
   H2O + Diphosphate => 2 Phosphate  (_m)
   Genes: ANIA_10330 or ANIA_00578

13. NADH:ubiquinone oxidoreductase Complex I (NADHOR)
   H+ + NADH + Ubiquinone => NAD+ + Ubiquinol  (_m)
   Genes: ANIA_045031 or (ANIA_09019 and ANIA_11357) or ANIA_06552 or ANIA_00075 or ANIA_00075

14. Cytochrome c peroxidase  mitochondrial (CCP2m)
   Hydrogen peroxide + 2 Ferrocytochrome c C42H53FeN8O6S2 => 2 H2O + 2 Ferricytochrome c C42H52FeN8O6S2  (_m)
   Genes: ANIA_039630 and ANIA_08280 and ANIA_11364

15. Ubiquinol 6 cytochrome c reductase (CYOR_u6m)
   1.5 H+ [_m] + 2 Ferricytochrome c C42H52FeN8O6S2 [_m] + Ubiquinol 6 [_m] => 1.5 H+ [_c] + 2 Ferrocytochrome c C42H53FeN8O6S2 [_m] + Ubiquinone 6 [_m]
   Genes: ANIA_042294 and ANIA_042299 and ANIA_042292

16. cytochrome c oxidase Complex IV (CYOO6m)
   8 H+ [_m] + O2 [_m] + 4 Ferrocytochrome c C42H53FeN8O6S2 [_m] => 4 H+ [_c] + 2 H2O [_m] + 4 Ferricytochrome c C42H52FeN8O6S2 [_m]
   Genes: ANIA_05087

17. ubiquinol-cytochrome c oxidoreductase Complex III (CYOR(q8)m)
   2 H+ [_m] + 2 Ferricytochrome c C42H52FeN8O6S2 [_m] + Ubiquinol [_m] => 4 H+ [_c] + 2 Ferrocytochrome c C42H53FeN8O6S2 [_m] + Ubiquinone [_m]
   Genes: ANIA_05087

18. Fumarate reductase (FRDm), EC 1.3.5.1
   FADH2 + Fumarate => FAD + Succinate  (_m)
   Genes: ANIA_07005 or ANIA_08111 or ANIA_11273

19. Succinate dehydrogenase (SUCD1m), EC 1.3.5.1
   FAD + Succinate <=> FADH2 + Fumarate  (_m)
   Genes: ANIA_04829

20. Fumarase  mitochondrial (FUMm), EC 4.2.1.2
   Fumarate + H2O <=> L-Malate  (_m)
   Genes: ANIA_00617

21. Malate dehydrogenase  mitochondrial (MDHm), EC 1.1.1.299, 1.1.1.37
   L-Malate + NAD+ <=> H+ + NADH + Oxaloacetate  (_m)
   Genes: ANIA_03103 or ANIA_06314 or ANIA_06267